Glycerol Metabolism (SMP0436205)

Organism: Escherichia coli (strain MS 21-1)
Category: Metabolite Pathway / Metabolic

Description
Glycerol metabolism starts with glycerol is introduced into the cytoplasm through a glycerol channel GlpF Glycerol is then phosphorylated through an ATP mediated glycerol kinase resulting in a Glycerol 3-phosphate. This compound can also be obtained through a glycerophosphodiester reacting with water through a glycerophosphoryl diester phosphodiesterase or it can also be introduced into the cytoplasm through a glycerol-3-phosphate:phosphate antiporter. Glycerol 3-phosphate is then metabolized into a dihydroxyacetone phosphate in both aerobic or anaerobic conditions. In anaerobic conditions the metabolism is done through the reaction of glycerol 3-phosphate with a menaquinone mediated by a glycerol-3-phosphate dehydrogenase protein complex. In aerobic conditions, the metabolism is done through the reaction of glycerol 3-phosphate with ubiquinone mediated by a glycerol-3-phosphate dehydrogenase [NAD(P]+]. Dihydroxyacetone phosphate is then introduced into the fructose metabolism by turning a dihydroxyacetone into an isomer through a triosephosphate isomerase resulting in a D-glyceraldehyde 3-phosphate which in turn reacts with a phosphate through a NAD dependent Glyceraldehyde 3-phosphate dehydrogenase resulting in a glyceric acid 1,3-biphosphate. This compound is desphosphorylated by a phosphoglycerate kinase resulting in a 3-phosphoglyceric acid.This compound in turn can either react with a 2,3-bisphosphoglycerate-independent phosphoglycerate mutase or a 2,3-bisphosphoglycerate-independent phosphoglycerate mutase resulting in a 2-phospho-D-glyceric acid. This compound interacts with an enolase resulting in a phosphoenolpyruvic acid and water. Phosphoenolpyruvic acid can react either through a AMP driven phosphoenoylpyruvate synthase or a ADP driven pyruvate kinase protein complex resulting in a pyruvic acid. Pyruvic acid reacts with CoA through a NAD driven pyruvate dehydrogenase complex resulting in a carbon dioxide and a Acetyl-CoA which gets incorporated into the TCA cycle pathway.

References
PMID 10986273, PMID 1400248, PMID 8346018, PMID 6327623, PMID 2843822, PMID 7610040, PMID 9278503, PMID 16738553, PMID 2546007, PMID 7665460, PMID 8564363, PMID 8905232, PMID 4942326, PMID 2513001, PMID 16516921, PMID 2674937, PMID 9023191